A KEGG organism pathway
Organism: Xenorhabdus bovienii SS-2004 (Prokaryotes > Bacteria > Enterobacteria > Xenorhabdus)
Projected from a reference pathway through KEGG orthologs, so not all of it need apply to this organism.

Reaction sequence 1
Step 1: Acetyl-[acyl-carrier protein] + Malonyl-[acyl-carrier protein] => Acetoacetyl-[acp]. Acetyl-[acyl-carrier protein] + Malonyl-[acyl-carrier protein] <=> Acetoacetyl-[acp] + CO2 + Acyl-carrier protein (R04355, EC 2.3.1.179, 2.3.1.41). Catalysed by 3-oxoacyl-[acyl-carrier-protein] synthase I: fabB (XBJ1_2975); 3-oxoacyl-[acyl-carrier-protein] synthase II: fabF (XBJ1_2855).
Step 2: Acetoacetyl-[acp] <=> (3R)-3-Hydroxybutanoyl-[acyl-carrier protein]. (3R)-3-Hydroxybutanoyl-[acyl-carrier protein] + NADP+ <=> Acetoacetyl-[acp] + NADPH + H+ (R04533, EC 1.1.1.100). Catalysed by 3-oxoacyl-[acyl-carrier protein] reductase: XBJ1_1403, fabG (XBJ1_2859), XBJ1_2950.
Step 3: (3R)-3-Hydroxybutanoyl-[acyl-carrier protein] <=> But-2-enoyl-[acyl-carrier protein]. (3R)-3-Hydroxybutanoyl-[acyl-carrier protein] <=> But-2-enoyl-[acyl-carrier protein] + H2O (R04428, EC 4.2.1.59). Catalysed by 3-hydroxyacyl-[acyl-carrier protein] dehydratase / trans-2-decenoyl-[acyl-carrier protein] isomerase: fabA (XBJ1_0781); 3-hydroxyacyl-[acyl-carrier-protein] dehydratase: fabZ (XBJ1_0600).
Step 4: But-2-enoyl-[acyl-carrier protein] <=> Butyryl-[acp]. Butyryl-[acp] + NAD+ <=> But-2-enoyl-[acyl-carrier protein] + NADH + H+ (R04429, EC 1.3.1.9). Catalysed by enoyl-[acyl-carrier protein] reductase I: fabI (XBJ1_2481). Alternatively: Butyryl-[acp] + NADP+ <=> But-2-enoyl-[acyl-carrier protein] + NADPH + H+ (R04430, EC 1.3.1.10). Catalysed by enoyl-[acyl-carrier protein] reductase I: fabI.
Step 5: Butyryl-[acp] + Malonyl-[acyl-carrier protein] => 3-Oxohexanoyl-[acp]. Butyryl-[acp] + Malonyl-[acyl-carrier protein] <=> 3-Oxohexanoyl-[acp] + CO2 + Acyl-carrier protein (R04952, EC 2.3.1.179, 2.3.1.41). Catalysed by 3-oxoacyl-[acyl-carrier-protein] synthase I: fabB; 3-oxoacyl-[acyl-carrier-protein] synthase II: fabF.
Step 6: 3-Oxohexanoyl-[acp] <=> (3R)-3-Hydroxyhexanoyl-[acyl-carrier protein]. (3R)-3-Hydroxyhexanoyl-[acyl-carrier protein] + NADP+ <=> 3-Oxohexanoyl-[acp] + NADPH + H+ (R04953, EC 1.1.1.100). Catalysed by 3-oxoacyl-[acyl-carrier protein] reductase: XBJ1_1403, fabG, XBJ1_2950.
Step 7: (3R)-3-Hydroxyhexanoyl-[acyl-carrier protein] <=> trans-Hex-2-enoyl-[acp]. (3R)-3-Hydroxyhexanoyl-[acyl-carrier protein] <=> trans-Hex-2-enoyl-[acp] + H2O (R04954, EC 4.2.1.59). Catalysed by 3-hydroxyacyl-[acyl-carrier protein] dehydratase / trans-2-decenoyl-[acyl-carrier protein] isomerase: fabA; 3-hydroxyacyl-[acyl-carrier-protein] dehydratase: fabZ.
Step 8: trans-Hex-2-enoyl-[acp] <=> Hexanoyl-[acp]. Hexanoyl-[acp] + NAD+ <=> trans-Hex-2-enoyl-[acp] + NADH + H+ (R04955, EC 1.3.1.9). Catalysed by enoyl-[acyl-carrier protein] reductase I: fabI. Alternatively: Hexanoyl-[acp] + NADP+ <=> trans-Hex-2-enoyl-[acp] + NADPH + H+ (R04956, EC 1.3.1.10). Catalysed by enoyl-[acyl-carrier protein] reductase I: fabI.
Step 9: Hexanoyl-[acp] + Malonyl-[acyl-carrier protein] => 3-Oxooctanoyl-[acp]. Hexanoyl-[acp] + Malonyl-[acyl-carrier protein] <=> 3-Oxooctanoyl-[acp] + CO2 + Acyl-carrier protein (R04957, EC 2.3.1.179, 2.3.1.41). Catalysed by 3-oxoacyl-[acyl-carrier-protein] synthase I: fabB; 3-oxoacyl-[acyl-carrier-protein] synthase II: fabF.
Step 10: 3-Oxooctanoyl-[acp] <=> (3R)-3-Hydroxyoctanoyl-[acyl-carrier protein]. (3R)-3-Hydroxyoctanoyl-[acyl-carrier protein] + NADP+ <=> 3-Oxooctanoyl-[acp] + NADPH + H+ (R04536, EC 1.1.1.100). Catalysed by 3-oxoacyl-[acyl-carrier protein] reductase: XBJ1_1403, fabG, XBJ1_2950.
Step 11: (3R)-3-Hydroxyoctanoyl-[acyl-carrier protein] <=> trans-Oct-2-enoyl-[acp]. (3R)-3-Hydroxyoctanoyl-[acyl-carrier protein] <=> trans-Oct-2-enoyl-[acp] + H2O (R04537, EC 4.2.1.59). Catalysed by 3-hydroxyacyl-[acyl-carrier protein] dehydratase / trans-2-decenoyl-[acyl-carrier protein] isomerase: fabA; 3-hydroxyacyl-[acyl-carrier-protein] dehydratase: fabZ.
Step 12: trans-Oct-2-enoyl-[acp] <=> Octanoyl-[acp]. Octanoyl-[acp] + NAD+ <=> trans-Oct-2-enoyl-[acp] + NADH + H+ (R04958, EC 1.3.1.9). Catalysed by enoyl-[acyl-carrier protein] reductase I: fabI. Alternatively: Octanoyl-[acp] + NADP+ <=> trans-Oct-2-enoyl-[acp] + NADPH + H+ (R04959, EC 1.3.1.10). Catalysed by enoyl-[acyl-carrier protein] reductase I: fabI.
Step 13: Octanoyl-[acp] + Malonyl-[acyl-carrier protein] => 3-Oxodecanoyl-[acp]. Octanoyl-[acp] + Malonyl-[acyl-carrier protein] <=> 3-Oxodecanoyl-[acp] + CO2 + Acyl-carrier protein (R04960, EC 2.3.1.179, 2.3.1.41). Catalysed by 3-oxoacyl-[acyl-carrier-protein] synthase I: fabB; 3-oxoacyl-[acyl-carrier-protein] synthase II: fabF.
Step 14: 3-Oxodecanoyl-[acp] <=> (3R)-3-Hydroxydecanoyl-[acyl-carrier protein]. (3R)-3-Hydroxydecanoyl-[acyl-carrier protein] + NADP+ <=> 3-Oxodecanoyl-[acp] + NADPH (R04534, EC 1.1.1.100). Catalysed by 3-oxoacyl-[acyl-carrier protein] reductase: XBJ1_1403, fabG, XBJ1_2950.
Step 15: (3R)-3-Hydroxydecanoyl-[acyl-carrier protein] <=> trans-Dec-2-enoyl-[acp]. (3R)-3-Hydroxydecanoyl-[acyl-carrier protein] <=> trans-Dec-2-enoyl-[acp] + H2O (R04535, EC 4.2.1.59). Catalysed by 3-hydroxyacyl-[acyl-carrier protein] dehydratase / trans-2-decenoyl-[acyl-carrier protein] isomerase: fabA; 3-hydroxyacyl-[acyl-carrier-protein] dehydratase: fabZ.
Step 16: trans-Dec-2-enoyl-[acp] <=> Decanoyl-[acp]. Decanoyl-[acp] + NAD+ <=> trans-Dec-2-enoyl-[acp] + NADH + H+ (R04961, EC 1.3.1.9). Catalysed by enoyl-[acyl-carrier protein] reductase I: fabI. Alternatively: Decanoyl-[acp] + NADP+ <=> trans-Dec-2-enoyl-[acp] + NADPH + H+ (R04962, EC 1.3.1.10). Catalysed by enoyl-[acyl-carrier protein] reductase I: fabI.
Step 17: Decanoyl-[acp] + Malonyl-[acyl-carrier protein] => 3-Oxododecanoyl-[acp]. Decanoyl-[acp] + Malonyl-[acyl-carrier protein] <=> 3-Oxododecanoyl-[acp] + CO2 + Acyl-carrier protein (R04963, EC 2.3.1.179, 2.3.1.41). Catalysed by 3-oxoacyl-[acyl-carrier-protein] synthase I: fabB; 3-oxoacyl-[acyl-carrier-protein] synthase II: fabF.
Step 18: 3-Oxododecanoyl-[acp] <=> (3R)-3-Hydroxydodecanoyl-[acyl-carrier protein]. (3R)-3-Hydroxydodecanoyl-[acyl-carrier protein] + NADP+ <=> 3-Oxododecanoyl-[acp] + NADPH + H+ (R04964, EC 1.1.1.100). Catalysed by 3-oxoacyl-[acyl-carrier protein] reductase: XBJ1_1403, fabG, XBJ1_2950.
Step 19: (3R)-3-Hydroxydodecanoyl-[acyl-carrier protein] <=> trans-Dodec-2-enoyl-[acp]. (3R)-3-Hydroxydodecanoyl-[acyl-carrier protein] <=> trans-Dodec-2-enoyl-[acp] + H2O (R04965, EC 4.2.1.59). Catalysed by 3-hydroxyacyl-[acyl-carrier protein] dehydratase / trans-2-decenoyl-[acyl-carrier protein] isomerase: fabA; 3-hydroxyacyl-[acyl-carrier-protein] dehydratase: fabZ.
Step 20: trans-Dodec-2-enoyl-[acp] <=> Dodecanoyl-[acyl-carrier protein]. Dodecanoyl-[acyl-carrier protein] + NAD+ <=> trans-Dodec-2-enoyl-[acp] + NADH + H+ (R04724, EC 1.3.1.9). Catalysed by enoyl-[acyl-carrier protein] reductase I: fabI. Alternatively: Dodecanoyl-[acyl-carrier protein] + NADP+ <=> trans-Dodec-2-enoyl-[acp] + NADPH + H+ (R04725, EC 1.3.1.10). Catalysed by enoyl-[acyl-carrier protein] reductase I: fabI.
Step 21: Dodecanoyl-[acyl-carrier protein] + Malonyl-[acyl-carrier protein] => 3-Oxotetradecanoyl-[acp]. Dodecanoyl-[acyl-carrier protein] + Malonyl-[acyl-carrier protein] <=> 3-Oxotetradecanoyl-[acp] + CO2 + Acyl-carrier protein (R04726, EC 2.3.1.179, 2.3.1.41). Catalysed by 3-oxoacyl-[acyl-carrier-protein] synthase I: fabB; 3-oxoacyl-[acyl-carrier-protein] synthase II: fabF.
Step 22: 3-Oxotetradecanoyl-[acp] <=> (3R)-3-Hydroxytetradecanoyl-[acyl-carrier protein]. (3R)-3-Hydroxytetradecanoyl-[acyl-carrier protein] + NADP+ <=> 3-Oxotetradecanoyl-[acp] + NADPH + H+ (R04566, EC 1.1.1.100). Catalysed by 3-oxoacyl-[acyl-carrier protein] reductase: XBJ1_1403, fabG, XBJ1_2950.
Step 23: (3R)-3-Hydroxytetradecanoyl-[acyl-carrier protein] <=> trans-Tetradec-2-enoyl-[acp]. (3R)-3-Hydroxytetradecanoyl-[acyl-carrier protein] <=> trans-Tetradec-2-enoyl-[acp] + H2O (R04568, EC 4.2.1.59). Catalysed by 3-hydroxyacyl-[acyl-carrier protein] dehydratase / trans-2-decenoyl-[acyl-carrier protein] isomerase: fabA; 3-hydroxyacyl-[acyl-carrier-protein] dehydratase: fabZ.
Step 24: trans-Tetradec-2-enoyl-[acp] <=> Tetradecanoyl-[acp]. Tetradecanoyl-[acp] + NAD+ <=> trans-Tetradec-2-enoyl-[acp] + NADH + H+ (R04966, EC 1.3.1.9). Catalysed by enoyl-[acyl-carrier protein] reductase I: fabI. Alternatively: Tetradecanoyl-[acp] + NADP+ <=> trans-Tetradec-2-enoyl-[acp] + NADPH + H+ (R04967, EC 1.3.1.10). Catalysed by enoyl-[acyl-carrier protein] reductase I: fabI.
Step 25: Tetradecanoyl-[acp] + Malonyl-[acyl-carrier protein] => 3-Oxohexadecanoyl-[acp]. Tetradecanoyl-[acp] + Malonyl-[acyl-carrier protein] <=> 3-Oxohexadecanoyl-[acp] + CO2 + Acyl-carrier protein (R04968, EC 2.3.1.179, 2.3.1.41). Catalysed by 3-oxoacyl-[acyl-carrier-protein] synthase I: fabB; 3-oxoacyl-[acyl-carrier-protein] synthase II: fabF.
Step 26: 3-Oxohexadecanoyl-[acp] <=> (3R)-3-Hydroxypalmitoyl-[acyl-carrier protein]. (3R)-3-Hydroxypalmitoyl-[acyl-carrier protein] + NADP+ <=> 3-Oxohexadecanoyl-[acp] + NADPH + H+ (R04543, EC 1.1.1.100). Catalysed by 3-oxoacyl-[acyl-carrier protein] reductase: XBJ1_1403, fabG, XBJ1_2950.
Step 27: (3R)-3-Hydroxypalmitoyl-[acyl-carrier protein] <=> trans-Hexadec-2-enoyl-[acp]. (3R)-3-Hydroxypalmitoyl-[acyl-carrier protein] <=> trans-Hexadec-2-enoyl-[acp] + H2O (R04544, EC 4.2.1.59). Catalysed by 3-hydroxyacyl-[acyl-carrier protein] dehydratase / trans-2-decenoyl-[acyl-carrier protein] isomerase: fabA; 3-hydroxyacyl-[acyl-carrier-protein] dehydratase: fabZ.
Step 28: trans-Hexadec-2-enoyl-[acp] <=> Hexadecanoyl-[acp]. Hexadecanoyl-[acp] + NAD+ <=> trans-Hexadec-2-enoyl-[acp] + NADH + H+ (R04969, EC 1.3.1.9). Catalysed by enoyl-[acyl-carrier protein] reductase I: fabI. Alternatively: Hexadecanoyl-[acp] + NADP+ <=> trans-Hexadec-2-enoyl-[acp] + NADPH + H+ (R04970, EC 1.3.1.10). Catalysed by enoyl-[acyl-carrier protein] reductase I: fabI.

Reaction sequence 2 (genes listed for only part of it)
Step 1: Acetyl-CoA <=> Malonyl-CoA. ATP + Acetyl-CoA + HCO3- <=> ADP + Orthophosphate + Malonyl-CoA (R00742, EC 6.4.1.2). Catalysed by acetyl-CoA carboxylase, biotin carboxylase subunit: accC (XBJ1_3797); acetyl-CoA carboxylase carboxyl transferase subunit alpha: accA (XBJ1_0605); acetyl-CoA carboxylase carboxyl transferase subunit beta: accD (XBJ1_2963); acetyl-CoA carboxylase biotin carboxyl carrier protein: accB (XBJ1_3798); acetyl-CoA/propionyl-CoA/long-chain acyl-CoA carboxylase, biotin carboxylase, biotin carboxyl carrier protein: accA (XBJ1_0532).
Step 2: Malonyl-CoA => Malonyl-[acyl-carrier protein]. Malonyl-CoA + Acyl-carrier protein <=> CoA + Malonyl-[acyl-carrier protein] (R01626, EC 2.3.1.39). Catalysed by [acyl-carrier-protein] S-malonyltransferase: fabD (XBJ1_2860), XBJ1_2696.
Step 3: From the substrate of step 1: Acetyl-CoA => Acetyl-[acyl-carrier protein]. Reaction R01624. No gene is listed for this step.
Step 4: Acetyl-[acyl-carrier protein] + Malonyl-[acyl-carrier protein] => Acetoacetyl-[acp]. Reaction R04355 (fabB, fabF), as in step 1 of reaction sequence 1.
* Alternative to steps 3-4: Acetyl-CoA + Malonyl-[acyl-carrier protein] => Acetoacetyl-[acp]. Acetyl-CoA + Malonyl-[acyl-carrier protein] <=> Acetoacetyl-[acp] + CoA + CO2 (R10707, EC 2.3.1.180). Catalysed by 3-oxoacyl-[acyl-carrier-protein] synthase III: XBJ1_3898, fabH (XBJ1_2861), XBJ1_3900; acetoacetyl-[acyl-carrier protein] synthase: XBJ1_3894.

Further reactions
* Hexadecanoic acid => Palmitoyl-CoA. ATP + Hexadecanoic acid + CoA <=> AMP + Palmitoyl-CoA + Diphosphate (R01280, EC 6.2.1.3). Catalysed by long-chain-fatty-acid---CoA ligase: XBJ1_3489, fadD (XBJ1_2242).
* Acyl-[acyl-carrier protein] + Malonyl-[acyl-carrier protein] => 3-Oxoacyl-[acyl-carrier protein]. Acyl-[acyl-carrier protein] + Malonyl-[acyl-carrier protein] <=> 3-Oxoacyl-[acyl-carrier protein] + CO2 + Acyl-carrier protein (R02768, EC 2.3.1.179, 2.3.1.41). Catalysed by 3-oxoacyl-[acyl-carrier-protein] synthase I: fabB; 3-oxoacyl-[acyl-carrier-protein] synthase II: fabF.
* 3-Oxoacyl-[acyl-carrier protein] <=> (3R)-3-Hydroxyacyl-[acyl-carrier protein]. (3R)-3-Hydroxyacyl-[acyl-carrier protein] + NADP+ <=> 3-Oxoacyl-[acyl-carrier protein] + NADPH + H+ (R02767, EC 1.1.1.100). Catalysed by 3-oxoacyl-[acyl-carrier protein] reductase: XBJ1_1403, fabG, XBJ1_2950.
* (3R)-3-Hydroxyacyl-[acyl-carrier protein] <=> trans-2,3-Dehydroacyl-[acyl-carrier protein]. (3R)-3-Hydroxyacyl-[acyl-carrier protein] <=> trans-2,3-Dehydroacyl-[acyl-carrier protein] + H2O (R10208, EC 4.2.1.59). Catalysed by 3-hydroxyacyl-[acyl-carrier protein] dehydratase / trans-2-decenoyl-[acyl-carrier protein] isomerase: fabA; 3-hydroxyacyl-[acyl-carrier-protein] dehydratase: fabZ.
* trans-2,3-Dehydroacyl-[acyl-carrier protein] <=> Acyl-[acyl-carrier protein]. Acyl-[acyl-carrier protein] + NAD+ <=> trans-2,3-Dehydroacyl-[acyl-carrier protein] + NADH + H+ (R01403, EC 1.3.1.9). Catalysed by enoyl-[acyl-carrier protein] reductase I: fabI.
* trans-2,3-Dehydroacyl-[acyl-carrier protein] <=> Acyl-[acyl-carrier protein]. Acyl-[acyl-carrier protein] + NADP+ <=> trans-2,3-Dehydroacyl-[acyl-carrier protein] + NADPH + H+ (R01404, EC 1.3.1.10). Catalysed by enoyl-[acyl-carrier protein] reductase I: fabI.
* Hexadecanoyl-[acp] + Malonyl-[acyl-carrier protein] => 3-Oxostearoyl-[acp]. Hexadecanoyl-[acp] + Malonyl-[acyl-carrier protein] <=> 3-Oxostearoyl-[acp] + Acyl-carrier protein + CO2 (R07762, EC 2.3.1.179, 2.3.1.41). Catalysed by 3-oxoacyl-[acyl-carrier-protein] synthase I: fabB; 3-oxoacyl-[acyl-carrier-protein] synthase II: fabF.
* 3-Oxostearoyl-[acp] <=> (3R)-3-Hydroxyoctadecanoyl-[acyl-carrier protein]. 3-Oxostearoyl-[acp] + NADPH + H+ <=> (3R)-3-Hydroxyoctadecanoyl-[acyl-carrier protein] + NADP+ (R07763, EC 1.1.1.100). Catalysed by 3-oxoacyl-[acyl-carrier protein] reductase: XBJ1_1403, fabG, XBJ1_2950.
* (3R)-3-Hydroxyoctadecanoyl-[acyl-carrier protein] <=> (2E)-Octadecenoyl-[acp]. (3R)-3-Hydroxyoctadecanoyl-[acyl-carrier protein] <=> (2E)-Octadecenoyl-[acp] + H2O (R07764, EC 2.3.1.-, 4.2.1.-). Catalysed by 3-hydroxyacyl-[acyl-carrier-protein] dehydratase: fabZ.
* (2E)-Octadecenoyl-[acp] <=> Octadecanoyl-[acyl-carrier protein]. (2E)-Octadecenoyl-[acp] + NADH + H+ <=> Octadecanoyl-[acyl-carrier protein] + NAD+ (R07765, EC 1.3.1.9). Catalysed by enoyl-[acyl-carrier protein] reductase I: fabI.
* trans-Dec-2-enoyl-[acp] <=> cis-Dec-3-enoyl-[acp] (R07639, EC 5.3.3.14). Catalysed by 3-hydroxyacyl-[acyl-carrier protein] dehydratase / trans-2-decenoyl-[acyl-carrier protein] isomerase: fabA.
* Long-chain fatty acid => Long-chain acyl-CoA. ATP + Long-chain fatty acid + CoA <=> AMP + Diphosphate + Long-chain acyl-CoA (R00390, EC 6.2.1.3). Catalysed by long-chain-fatty-acid---CoA ligase: XBJ1_3489, fadD.

Other genes on the map
* acpP (XBJ1_2857): acyl carrier protein [K02078]

The pathway described above: Fatty acid biosynthesis - Xenorhabdus bovienii SS-2004
KEGG pathway xbo00061
Class: Metabolism > Lipid metabolism

Modules complete in this genome
* beta-Oxidation, acyl-CoA synthesis (M00086)
* Fatty acid biosynthesis, initiation (M00082)
* Fatty acid biosynthesis, elongation (M00083)
